Lactobacillus paralimentarius DSM 13961 = JCM 10707 (Tjmoutinho/Lactobacillus): Glutathione metabolism
Organism: Companilactobacillus paralimentarius
4 reactions and 4 genes.
The model file names no subsystems; reactions are grouped by the subsystem or pathway that their identifiers have in BiGG, VMH, KEGG or MetaCyc, so a group may be only a fragment of its pathway.

reaction | equation | compartment | EC | gene rule | PMID
L-cysteinylglycine dipeptidase | H2O + Cys-Gly ⇌ Glycine + L-Cysteine | cytosol | 3.4.11.1, 3.4.11.2, 3.4.11.23 | 1423765_._4_._peg_._1093 or 1423765_._4_._peg_._1389 | -
glutathione gamma-glutamylaminopeptidase | L-Glutamate + Cys-Gly → H2O + GSH | cytosol | 2.3.2.2, 3.4.19.13 | - | -
Glutathione:hydrogen-peroxide oxidoreductase | H2O2 + 2 GSH → 2 H2O + Oxidized glutathione | cytosol | 1.11.1.9 | 1423765_._4_._peg_._1510 or 1423765_._4_._peg_._1510 | -
Thiosulfate:thiol sulfurtransferase | 2 GSH + H2S2O3 ⇌ H+ + Sulfite + Oxidized glutathione + H2S | cytosol | 2.8.1.3 | 1423765_._4_._peg_._1721 | -

Genes: 1423765_._4_._peg_._1093, 1423765_._4_._peg_._1389, 1423765_._4_._peg_._1510, 1423765_._4_._peg_._1721